Pathway: Metabolic pathways - Salicibibacter cibarius (part 4 of 7)
KEGG pathway scia01100
Organism: Salicibibacter cibarius (Prokaryotes > Bacteria > Bacilli > Salicibibacter)
The steps and any description are KEGG's general ones. This genome's genes are matched to them by orthology.

[Leucine degradation, leucine => acetoacetate + acetyl-CoA (module M00036, partly present)]
3. [Dihydrolipoyllysine-residue (2-methylpropanoyl)transferase] S-(3-methylbutanoyl)dihydrolipoyllysine <=> 3-Methylbutanoyl-CoA + Enzyme N6-(dihydrolipoyl)lysine. 3-Methylbutanoyl-CoA + Enzyme N6-(dihydrolipoyl)lysine <=> CoA + [Dihydrolipoyllysine-residue (2-methylpropanoyl)transferase] S-(3-methylbutanoyl)dihydrolipoyllysine (R04097, EC 2.3.1.168). Catalysed by 2-oxoisovalerate dehydrogenase E2 component (dihydrolipoyl transacylase): HUG15_10470.
4. Enzyme N6-(dihydrolipoyl)lysine <=> Enzyme N6-(lipoyl)lysine. Reaction R07618 (lpdA), as in step 6 of module M00009.
5. From the product of step 3: 3-Methylbutanoyl-CoA <=> 3-Methylcrotonyl-CoA. 3-Methylbutanoyl-CoA + FAD <=> 3-Methylcrotonyl-CoA + FADH2 (R04095, EC 1.3.8.7). Catalysed by acyl-CoA dehydrogenase: HUG15_02480, HUG15_02540, HUG15_07135, HUG15_13120, HUG15_13405, HUG15_14150, HUG15_14180.
6. 3-Methylcrotonyl-CoA <=> 3-Methylglutaconyl-CoA. Reaction R04138. No gene is listed for this step.
7. 3-Methylglutaconyl-CoA <=> (S)-3-Hydroxy-3-methylglutaryl-CoA. Reaction R02085. No gene is listed for this step.
8. (S)-3-Hydroxy-3-methylglutaryl-CoA <=> Acetoacetate. (S)-3-Hydroxy-3-methylglutaryl-CoA <=> Acetyl-CoA + Acetoacetate (R01360, EC 4.1.3.4). Catalysed by hydroxymethylglutaryl-CoA lyase: HUG15_03130, HUG15_13365, HUG15_20990.

[C5 isoprenoid biosynthesis, non-mevalonate pathway (module M00096, partly present)]
1. D-Glyceraldehyde 3-phosphate + Pyruvate <=> 1-Deoxy-D-xylulose 5-phosphate. Pyruvate + D-Glyceraldehyde 3-phosphate <=> 1-Deoxy-D-xylulose 5-phosphate + CO2 (R05636, EC 2.2.1.7). Catalysed by 1-deoxy-D-xylulose-5-phosphate synthase: HUG15_10390.
2. 1-Deoxy-D-xylulose 5-phosphate <=> 2-C-Methyl-D-erythritol 4-phosphate. 2-C-Methyl-D-erythritol 4-phosphate + NADP+ <=> 1-Deoxy-D-xylulose 5-phosphate + NADPH + H+ (R05688, EC 1.1.1.267). Catalysed by 1-deoxy-D-xylulose-5-phosphate reductoisomerase: HUG15_12815.
3. 2-C-Methyl-D-erythritol 4-phosphate <=> 4-(Cytidine 5'-diphospho)-2-C-methyl-D-erythritol. 2-C-Methyl-D-erythritol 4-phosphate + CTP <=> 4-(Cytidine 5'-diphospho)-2-C-methyl-D-erythritol + Diphosphate (R05633, EC 2.7.7.60). Catalysed by 2-C-methyl-D-erythritol 4-phosphate cytidylyltransferase: ispD (HUG15_00955).
4. 4-(Cytidine 5'-diphospho)-2-C-methyl-D-erythritol <=> 2-Phospho-4-(cytidine 5'-diphospho)-2-C-methyl-D-erythritol. 4-(Cytidine 5'-diphospho)-2-C-methyl-D-erythritol + ATP <=> 2-Phospho-4-(cytidine 5'-diphospho)-2-C-methyl-D-erythritol + ADP (R05634, EC 2.7.1.148). Catalysed by 4-diphosphocytidyl-2-C-methyl-D-erythritol kinase: HUG15_00605.
5. 2-Phospho-4-(cytidine 5'-diphospho)-2-C-methyl-D-erythritol <=> 2-C-Methyl-D-erythritol 2,4-cyclodiphosphate. 2-Phospho-4-(cytidine 5'-diphospho)-2-C-methyl-D-erythritol <=> 2-C-Methyl-D-erythritol 2,4-cyclodiphosphate + CMP (R05637, EC 4.6.1.12). Catalysed by 2-C-methyl-D-erythritol 2,4-cyclodiphosphate synthase: HUG15_00960.
6. 2-C-Methyl-D-erythritol 2,4-cyclodiphosphate <=> 1-Hydroxy-2-methyl-2-butenyl 4-diphosphate. 2-C-Methyl-D-erythritol 2,4-cyclodiphosphate + 2 Reduced ferredoxin <=> 1-Hydroxy-2-methyl-2-butenyl 4-diphosphate + H2O + 2 Oxidized ferredoxin (R08689, EC 1.17.7.1). Catalysed by (E)-4-hydroxy-3-methylbut-2-enyl-diphosphate synthase: ispG (HUG15_09990). Alternatively: 1-Hydroxy-2-methyl-2-butenyl 4-diphosphate + H2O + Oxidized flavodoxin <=> 2-C-Methyl-D-erythritol 2,4-cyclodiphosphate + Reduced flavodoxin (R10859, EC 1.17.7.3). Catalysed by (E)-4-hydroxy-3-methylbut-2-enyl-diphosphate synthase: ispG.
7. 1-Hydroxy-2-methyl-2-butenyl 4-diphosphate <=> Isopentenyl diphosphate. Reaction R05884. No gene is listed for this step.
8. Isopentenyl diphosphate <=> Dimethylallyl diphosphate. Reaction R01123. No gene is listed for this step.

[Tryptophan biosynthesis, chorismate => tryptophan (module M00023, partly present)]
1. Chorismate <=> Anthranilate. Chorismate + Ammonia <=> Anthranilate + Pyruvate + H2O (R00985, EC 4.1.3.27). Catalysed by anthranilate synthase component I: HUG15_10935. Alternatively: Chorismate + L-Glutamine <=> Anthranilate + Pyruvate + L-Glutamate (R00986, EC 4.1.3.27). Catalysed by anthranilate synthase component I: HUG15_10935.
2. Anthranilate <=> N-(5-Phospho-D-ribosyl)anthranilate. N-(5-Phospho-D-ribosyl)anthranilate + Diphosphate <=> Anthranilate + 5-Phospho-alpha-D-ribose 1-diphosphate (R01073, EC 2.4.2.18). Catalysed by anthranilate phosphoribosyltransferase: trpD (HUG15_10940).
3. N-(5-Phospho-D-ribosyl)anthranilate <=> 1-(2-Carboxyphenylamino)-1-deoxy-D-ribulose 5-phosphate (R03509, EC 5.3.1.24). Catalysed by phosphoribosylanthranilate isomerase: HUG15_10950.
4. 1-(2-Carboxyphenylamino)-1-deoxy-D-ribulose 5-phosphate <=> Indoleglycerol phosphate. 1-(2-Carboxyphenylamino)-1-deoxy-D-ribulose 5-phosphate <=> Indoleglycerol phosphate + CO2 + H2O (R03508, EC 4.1.1.48). Catalysed by indole-3-glycerol phosphate synthase: trpC (HUG15_10945).
5. Indoleglycerol phosphate <=> L-Tryptophan. L-Serine + Indoleglycerol phosphate <=> L-Tryptophan + D-Glyceraldehyde 3-phosphate + H2O (R02722, EC 4.2.1.20). Catalysed by tryptophan synthase alpha chain: HUG15_10960; tryptophan synthase beta chain: trpB (HUG15_10955), trpB (HUG15_16120).

[De novo pyrimidine biosynthesis, glutamine (+ PRPP) => UMP (module M00051, partly present)]
1. L-Glutamine <=> Carbamoyl phosphate. 2 ATP + L-Glutamine + HCO3- + H2O <=> 2 ADP + Orthophosphate + L-Glutamate + Carbamoyl phosphate (R00575, EC 6.3.5.5). Catalysed by carbamoyl-phosphate synthase large subunit: carB (HUG15_14825), HUG15_16335; carbamoyl-phosphate synthase small subunit: HUG15_16340.
2. Carbamoyl phosphate <=> N-Carbamoyl-L-aspartate. Carbamoyl phosphate + L-Aspartate <=> Orthophosphate + N-Carbamoyl-L-aspartate (R01397, EC 2.1.3.2). Catalysed by aspartate carbamoyltransferase catalytic subunit: HUG15_14830.
3. N-Carbamoyl-L-aspartate <=> (S)-Dihydroorotate. (S)-Dihydroorotate + H2O <=> N-Carbamoyl-L-aspartate (R01993, EC 3.5.2.3). Catalysed by dihydroorotase: allB (HUG15_16520).
4. (S)-Dihydroorotate <=> Orotate. (S)-Dihydroorotate + NAD+ <=> Orotate + H+ + NADH (R01869, EC 1.3.1.14). Catalysed by dihydroorotate dehydrogenase electron transfer subunit: HUG15_14820; dihydroorotate dehydrogenase (NAD+) catalytic subunit: HUG15_14815.
5. Orotate + 5-Phospho-alpha-D-ribose 1-diphosphate <=> Orotidine 5'-phosphate. Orotidine 5'-phosphate + Diphosphate <=> Orotate + 5-Phospho-alpha-D-ribose 1-diphosphate (R01870, EC 2.4.2.10). Catalysed by orotate phosphoribosyltransferase: HUG15_14805.
6. Orotidine 5'-phosphate <=> UMP. Orotidine 5'-phosphate <=> UMP + CO2 (R00965, EC 4.1.1.23). Catalysed by orotidine-5'-phosphate decarboxylase: pyrF (HUG15_14810).

[NAD biosynthesis, tryptophan => quinolinate => NAD (module M00912, partly present)]
1. L-Tryptophan <=> L-Formylkynurenine. L-Tryptophan + Oxygen <=> L-Formylkynurenine (R00678, EC 1.13.11.11). Catalysed by tryptophan 2,3-dioxygenase: kynA (HUG15_01610).
2. L-Formylkynurenine <=> L-Kynurenine. L-Formylkynurenine + H2O <=> Formate + L-Kynurenine (R01959, EC 3.5.1.9). Catalysed by arylformamidase: kynB (HUG15_01605).
3. L-Kynurenine <=> 3-Hydroxy-L-kynurenine. Reaction R01960. No gene is listed for this step.
4. 3-Hydroxy-L-kynurenine <=> 3-Hydroxyanthranilate. 3-Hydroxy-L-kynurenine + H2O <=> 3-Hydroxyanthranilate + L-Alanine (R02668, EC 3.7.1.3). Catalysed by kynureninase: kynU (HUG15_01600).
5. 3-Hydroxyanthranilate <=> 2-Amino-3-carboxymuconate semialdehyde. Reaction R02665. No gene is listed for this step.
6. 2-Amino-3-carboxymuconate semialdehyde <=> Quinolinate. Quinolinate + H2O <=> 2-Amino-3-carboxymuconate semialdehyde (R04293). Non-enzymatic.
7. Quinolinate <=> Nicotinate D-ribonucleotide. Reaction R03348 (nadC), as in step 3 of module M00115.
8. Nicotinate D-ribonucleotide <=> Deamino-NAD+. Reaction R03005 (HUG15_09610, nadD), as in step 4 of module M00115.
9. Deamino-NAD+ <=> NAD+. Reaction R00189 (nadE), as in step 5 of module M00115.

[Purine degradation, xanthine => urea (module M00546, partly present)]
1. Xanthine <=> Urate. Xanthine + NAD+ + H2O <=> Urate + NADH + H+ (R02103, EC 1.17.1.4). Catalysed by xanthine dehydrogenase molybdenum-binding subunit: HUG15_17625.
2. Urate <=> 5-Hydroxyisourate. Urate + Oxygen + H2O <=> 5-Hydroxyisourate + Hydrogen peroxide (R02106, EC 1.7.3.3). Catalysed by urate oxidase / 2-oxo-4-hydroxy-4-carboxy-5-ureidoimidazoline decarboxylase: pucL (HUG15_17705).
3. 5-Hydroxyisourate <=> 5-Hydroxy-2-oxo-4-ureido-2,5-dihydro-1H-imidazole-5-carboxylate. 5-Hydroxyisourate + H2O <=> 5-Hydroxy-2-oxo-4-ureido-2,5-dihydro-1H-imidazole-5-carboxylate (R06601, EC 3.5.2.17). Catalysed by 5-hydroxyisourate hydrolase: uraH (HUG15_17710).
4. 5-Hydroxy-2-oxo-4-ureido-2,5-dihydro-1H-imidazole-5-carboxylate <=> (S)-Allantoin. 5-Hydroxy-2-oxo-4-ureido-2,5-dihydro-1H-imidazole-5-carboxylate <=> (S)-Allantoin + CO2 (R06604, EC 4.1.1.97). Catalysed by 2-oxo-4-hydroxy-4-carboxy-5-ureidoimidazoline decarboxylase: uraD (HUG15_17700); urate oxidase / 2-oxo-4-hydroxy-4-carboxy-5-ureidoimidazoline decarboxylase: pucL.
5. (S)-Allantoin <=> Allantoate. (S)-Allantoin + H2O <=> Allantoate (R02425, EC 3.5.2.5). Catalysed by allantoinase: allB (HUG15_17695).
6. Allantoate <=> Urea. Reaction R02422. No gene is listed for this step.

[Semi-phosphorylative Entner-Doudoroff pathway, gluconate => glycerate-3P (module M00308, partly present)]
1. D-Gluconic acid <=> 2-Dehydro-3-deoxy-D-gluconate. Reaction R01538. No gene is listed for this step.
2. 2-Dehydro-3-deoxy-D-gluconate <=> 2-Dehydro-3-deoxy-6-phospho-D-gluconate. ATP + 2-Dehydro-3-deoxy-D-gluconate <=> ADP + 2-Dehydro-3-deoxy-6-phospho-D-gluconate (R01541, EC 2.7.1.45). Catalysed by 2-dehydro-3-deoxygluconokinase: HUG15_01565.
3. 2-Dehydro-3-deoxy-6-phospho-D-gluconate <=> D-Glyceraldehyde 3-phosphate + Pyruvate (R05605, EC 4.1.2.14). Catalysed by 2-dehydro-3-deoxyphosphogluconate aldolase / (4S)-4-hydroxy-2-oxoglutarate aldolase: HUG15_01560.
4. D-Glyceraldehyde 3-phosphate <=> 3-Phospho-D-glyceroyl phosphate. Reaction R01061 (gap, HUG15_17875), as in step 6 of module M00001. Alternatively: Reaction R01063 (HUG15_17875), as in step 6 of module M00001.
5. 3-Phospho-D-glyceroyl phosphate <=> 3-Phospho-D-glycerate. Reaction R01512 (HUG15_21260), as in step 7 of module M00001.

[Menaquinone biosynthesis, futalosine pathway (module M00930, partly present)]
1. Chorismate <=> 3-[(1-Carboxyvinyl)oxy]benzoate. Chorismate <=> 3-[(1-Carboxyvinyl)oxy]benzoate + H2O (R10666, EC 4.2.1.151). Catalysed by chorismate dehydratase: HUG15_10900.
2. 3-[(1-Carboxyvinyl)oxy]benzoate <=> 6-Amino-6-deoxyfutalosine. S-Adenosyl-L-methionine + 3-[(1-Carboxyvinyl)oxy]benzoate + H2O <=> 6-Amino-6-deoxyfutalosine + L-Methionine + HCO3- (R10667, EC 2.5.1.120). Catalysed by aminodeoxyfutalosine synthase: mqnE (HUG15_19185).
3. 6-Amino-6-deoxyfutalosine <=> Futalosine. Reaction R10695. No gene is listed for this step.
4. Futalosine <=> Dehypoxanthine futalosine. Futalosine + H2O <=> Dehypoxanthine futalosine + Hypoxanthine (R08587, EC 3.2.2.26). Catalysed by futalosine hydrolase: HUG15_04970.
5. Dehypoxanthine futalosine <=> Cyclic dehypoxanthine futalosine. Dehypoxanthine futalosine + S-Adenosyl-L-methionine <=> Cyclic dehypoxanthine futalosine + 5'-Deoxyadenosine + L-Methionine (R08588, EC 1.21.98.1). Catalysed by cyclic dehypoxanthinyl futalosine synthase: mqnC (HUG15_17855).
6. Cyclic dehypoxanthine futalosine <=> 1,4-Dihydroxy-6-naphthoate. Cyclic dehypoxanthine futalosine <=> 1,4-Dihydroxy-6-naphthoate + Glycerone (R08589, EC 4.1.99.29). Catalysed by 5,8-dihydroxy-2-naphthoate synthase: HUG15_04975.

[Pyrimidine degradation, uracil => beta-alanine, thymine => 3-aminoisobutanoate (module M00046, partly present)]
1. Uracil <=> 5,6-Dihydrouracil. Reaction R00978 or R00977. No gene is listed for this step.
2. 5,6-Dihydrouracil <=> 3-Ureidopropionate. 5,6-Dihydrouracil + H2O <=> 3-Ureidopropionate (R02269, EC 3.5.2.2). Catalysed by dihydropyrimidinase: HUG15_17565.
3. 3-Ureidopropionate <=> beta-Alanine. 3-Ureidopropionate + H2O <=> beta-Alanine + CO2 + Ammonia (R00905, EC 3.5.1.6). Catalysed by beta-ureidopropionase / N-carbamoyl-L-amino-acid hydrolase: HUG15_05920.
4. New starting compound: Thymine <=> (R)-5,6-Dihydrothymine. Reaction R01415 or R11026. No gene is listed for this step.
5. (R)-5,6-Dihydrothymine <=> (R)-3-Ureidoisobutyrate. (R)-5,6-Dihydrothymine + H2O <=> (R)-3-Ureidoisobutyrate (R03055, EC 3.5.2.2). Catalysed by dihydropyrimidinase: HUG15_17565.
6. (R)-3-Ureidoisobutyrate <=> (R)-3-Amino-2-methylpropanoate. (R)-3-Ureidoisobutyrate + H2O <=> (R)-3-Amino-2-methylpropanoate + CO2 + Ammonia (R04666, EC 3.5.1.6). Catalysed by beta-ureidopropionase / N-carbamoyl-L-amino-acid hydrolase: HUG15_05920.

[Phenylalanine biosynthesis, chorismate => phenylpyruvate => phenylalanine (module M00024, partly present)]
1. Chorismate <=> Prephenate (R01715, EC 5.4.99.5). Catalysed by chorismate mutase: aroH (HUG15_10930); chorismate mutase: HUG15_08750; 3-deoxy-7-phosphoheptulonate synthase / chorismate mutase: HUG15_18395.
2. Prephenate <=> Phenylpyruvate. Prephenate <=> Phenylpyruvate + H2O + CO2 (R01373, EC 4.2.1.51). Catalysed by prephenate dehydratase: pheA (HUG15_08755).
3. Phenylpyruvate <=> L-Phenylalanine. L-Phenylalanine + 2-Oxoglutarate <=> Phenylpyruvate + L-Glutamate (R00694, EC 2.6.1.1, 2.6.1.9). Catalysed by aspartate aminotransferase: HUG15_11080; histidinol-phosphate aminotransferase: HUG15_10965.

[Tyrosine biosynthesis, chorismate => HPP => tyrosine (module M00025, partly present)]
1. Chorismate <=> Prephenate. Reaction R01715 (aroH, HUG15_08750, HUG15_18395), as in step 1 of module M00024.
2. Prephenate <=> 3-(4-Hydroxyphenyl)pyruvate. Prephenate + NAD+ <=> 3-(4-Hydroxyphenyl)pyruvate + CO2 + NADH + H+ (R01728, EC 1.3.1.12). Catalysed by prephenate dehydrogenase: HUG15_10970.
3. 3-(4-Hydroxyphenyl)pyruvate <=> L-Tyrosine. L-Tyrosine + 2-Oxoglutarate <=> 3-(4-Hydroxyphenyl)pyruvate + L-Glutamate (R00734, EC 2.6.1.1, 2.6.1.9). Catalysed by aspartate aminotransferase: HUG15_11080; histidinol-phosphate aminotransferase: HUG15_10965.

[GABA (gamma-Aminobutyrate) shunt (module M00027, partly present)]
1. L-Glutamate <=> 4-Aminobutanoate. Reaction R00261. No gene is listed for this step.
2. 4-Aminobutanoate <=> Succinate semialdehyde. 4-Aminobutanoate + 2-Oxoglutarate <=> Succinate semialdehyde + L-Glutamate (R01648, EC 2.6.1.19). Catalysed by 4-aminobutyrate aminotransferase / (S)-3-amino-2-methylpropionate transaminase / 5-aminovalerate transaminase: gabT (HUG15_09395).
3. Succinate semialdehyde <=> Succinate. Succinate semialdehyde + NAD+ + H2O <=> Succinate + NADH + H+ (R00713, EC 1.2.1.16). Catalysed by succinate-semialdehyde dehydrogenase / glutarate-semialdehyde dehydrogenase: HUG15_09400, HUG15_13815, HUG15_22515. Alternatively: Succinate semialdehyde + NADP+ + H2O <=> Succinate + NADPH + H+ (R00714, EC 1.2.1.16, 1.2.1.79). Catalysed by succinate-semialdehyde dehydrogenase / glutarate-semialdehyde dehydrogenase: HUG15_09400, HUG15_13815, HUG15_22515.

[C10-C20 isoprenoid biosynthesis, bacteria (module M00364, partly present)]
1. Dimethylallyl diphosphate + Isopentenyl diphosphate <=> Geranyl diphosphate. Dimethylallyl diphosphate + Isopentenyl diphosphate <=> Diphosphate + Geranyl diphosphate (R01658, EC 2.5.1.1). Catalysed by geranylgeranyl diphosphate synthase, type II: HUG15_10385.
2. Geranyl diphosphate + Isopentenyl diphosphate <=> trans,trans-Farnesyl diphosphate. Geranyl diphosphate + Isopentenyl diphosphate <=> Diphosphate + trans,trans-Farnesyl diphosphate (R02003, EC 2.5.1.10). Catalysed by geranylgeranyl diphosphate synthase, type II: HUG15_10385.
3. trans,trans-Farnesyl diphosphate + Isopentenyl diphosphate <=> Geranylgeranyl diphosphate. trans,trans-Farnesyl diphosphate + Isopentenyl diphosphate <=> Diphosphate + Geranylgeranyl diphosphate (R02061, EC 2.5.1.29). Catalysed by geranylgeranyl diphosphate synthase, type II: HUG15_10385.

[Isoleucine biosynthesis, pyruvate => 2-oxobutanoate (module M00535, partly present)]
1. Pyruvate <=> (R)-2-Methylmalate. Reaction R07399. No gene is listed for this step.
2. (R)-2-Methylmalate <=> 2-Methylmaleate. (R)-2-Methylmalate <=> 2-Methylmaleate + H2O (R03896, EC 4.2.1.35). Catalysed by 3-isopropylmalate/(R)-2-methylmalate dehydratase large subunit: leuC, HUG15_21030; 3-isopropylmalate/(R)-2-methylmalate dehydratase small subunit: leuD, HUG15_21035.
3. 2-Methylmaleate <=> D-erythro-3-Methylmalate. 2-Methylmaleate + H2O <=> D-erythro-3-Methylmalate (R03898, EC 4.2.1.35). Catalysed by 3-isopropylmalate/(R)-2-methylmalate dehydratase large subunit: leuC, HUG15_21030; 3-isopropylmalate/(R)-2-methylmalate dehydratase small subunit: leuD, HUG15_21035.
4. D-erythro-3-Methylmalate <=> 2-Oxobutanoate. 2-Oxobutanoate + CO2 + NADH + H+ <=> D-erythro-3-Methylmalate + NAD+ (R00994, EC 1.1.1.85). Catalysed by 3-isopropylmalate dehydrogenase: leuB.

[Cysteine biosynthesis, methionine => cysteine (module M00609, partly present)]
1. L-Methionine <=> S-Adenosyl-L-methionine. Orthophosphate + Diphosphate + S-Adenosyl-L-methionine <=> ATP + L-Methionine + H2O (R00177, EC 2.5.1.6). Catalysed by S-adenosylmethionine synthetase: HUG15_18800.
2. S-Adenosyl-L-methionine <=> S-Adenosyl-L-homocysteine. Reaction R10404. No gene is listed for this step.
3. S-Adenosyl-L-homocysteine <=> S-Ribosyl-L-homocysteine. S-Adenosyl-L-homocysteine + H2O <=> S-Ribosyl-L-homocysteine + Adenine (R00194, EC 3.2.2.9). Catalysed by adenosylhomocysteine nucleosidase: mtnN (HUG15_09045).
4. S-Ribosyl-L-homocysteine <=> L-Homocysteine. S-Ribosyl-L-homocysteine <=> (S)-4,5-Dihydroxypentane-2,3-dione + L-Homocysteine (R01291, EC 4.4.1.21). Catalysed by S-ribosylhomocysteine lyase: HUG15_19110.
5. L-Homocysteine <=> L-Cystathionine. Reaction R10305. No gene is listed for this step.
6. L-Cystathionine <=> L-Cysteine. Reaction R01001. No gene is listed for this step.

[Betaine degradation, bacteria, betaine => pyruvate (module M00975, partly present)]
1. Betaine <=> N,N-Dimethylglycine. Reaction R13016. No gene is listed for this step.
2. N,N-Dimethylglycine <=> Sarcosine. Reaction R01564 or R01565 or R13028. No gene is listed for this step.
3. Sarcosine <=> Glycine. Sarcosine + H2O + Oxygen <=> Glycine + Formaldehyde + Hydrogen peroxide (R00610, EC 1.5.3.1). Catalysed by sarcosine oxidase: solA (HUG15_04725), solA (HUG15_17805).
4. Glycine <=> L-Serine. Reaction R00945 (HUG15_17490, HUG15_22000), as in step 1 of module M00140.
5. L-Serine <=> Pyruvate. L-Serine <=> Pyruvate + Ammonia (R00220, EC 4.3.1.17, 4.3.1.19). Catalysed by L-serine dehydratase: sdaAA (HUG15_17480), HUG15_17485; threonine dehydratase: eutB (HUG15_01580), ilvA (HUG15_11170).

[UDP-GalNAcA biosynthesis, UDP-GlcNAc => UDP-GalNAcA (module M01036, partly present)]
1. UDP-N-acetyl-alpha-D-glucosamine <=> UDP-N-acetyl-2-amino-2-deoxy-D-glucuronate. UDP-N-acetyl-alpha-D-glucosamine + 2 NAD+ + H2O <=> UDP-N-acetyl-2-amino-2-deoxy-D-glucuronate + 2 NADH + 2 H+ (R00421, EC 1.1.1.136). Catalysed by UDP-N-acetyl-D-glucosamine dehydrogenase: HUG15_09090.
2. UDP-N-acetyl-2-amino-2-deoxy-D-glucuronate <=> UDP-N-acetyl-D-galactosaminuronic acid (R08706, EC 5.1.3.45). Catalysed by UDP-N-acetylglucosamine/UDP-N-acetyl-alpha-D-glucosaminouronate 4-epimerase: HUG15_09075.
3. From the substrate of step 1: UDP-N-acetyl-alpha-D-glucosamine <=> UDP-N-acetyl-D-galactosamine (R00418, EC 5.1.3.7). Catalysed by UDP-N-acetylglucosamine/UDP-N-acetyl-alpha-D-glucosaminouronate 4-epimerase: HUG15_09075.
4. UDP-N-acetyl-D-galactosamine <=> UDP-N-acetyl-D-galactosaminuronic acid. Reaction R06894. No gene is listed for this step.

[Catechol ortho-cleavage, catechol => 3-oxoadipate (module M00568, partly present)]
1. Catechol <=> cis,cis-Muconate. Catechol + Oxygen <=> cis,cis-Muconate (R00817, EC 1.13.11.1). Catalysed by catechol 1,2-dioxygenase: HUG15_01455.
2. cis,cis-Muconate <=> (S)-5-Oxo-2,5-dihydrofuran-2-acetate (R06989, EC 5.5.1.1). Catalysed by muconate cycloisomerase: HUG15_01425.
3. (S)-5-Oxo-2,5-dihydrofuran-2-acetate <=> 2-Oxo-2,3-dihydrofuran-5-acetate. Reaction R06990. No gene is listed for this step.
4. 2-Oxo-2,3-dihydrofuran-5-acetate <=> 3-Oxoadipate. Reaction R02991. No gene is listed for this step.

[Further reactions]
  3-Hydroxypropionyl-CoA <=> Propenoyl-CoA. 3-Hydroxypropionyl-CoA <=> Propenoyl-CoA + H2O (R03045, EC 4.2.1.116). Catalysed by 3-hydroxypropionyl-coenzyme A dehydratase: HUG15_02435.
  Catechol <=> 2-Hydroxymuconate semialdehyde. Catechol + Oxygen <=> 2-Hydroxymuconate semialdehyde (R00816, EC 1.13.11.2). Catalysed by catechol 2,3-dioxygenase: HUG15_19445.
  4-Methylcatechol <=> 2-Hydroxy-5-methyl-cis,cis-muconic semialdehyde. 4-Methylcatechol + Oxygen <=> 2-Hydroxy-5-methyl-cis,cis-muconic semialdehyde (R05295, EC 1.13.11.2). Catalysed by catechol 2,3-dioxygenase: HUG15_19445.
  3-Oxo-OPC8-CoA <=> OPC6-CoA. OPC6-CoA + Acetyl-CoA <=> CoA + 3-Oxo-OPC8-CoA (R07891, EC 2.3.1.16). Catalysed by acetyl-CoA acyltransferase: HUG15_02555, HUG15_13315, HUG15_19475.
  3-Oxo-OPC6-CoA <=> OPC4-CoA. OPC4-CoA + Acetyl-CoA <=> CoA + 3-Oxo-OPC6-CoA (R07895, EC 2.3.1.16). Catalysed by acetyl-CoA acyltransferase: HUG15_02555, HUG15_13315, HUG15_19475.
  3-Oxo-OPC4-CoA <=> (+)-7-Isojasmonic acid CoA. (+)-7-Isojasmonic acid CoA + Acetyl-CoA <=> CoA + 3-Oxo-OPC4-CoA (R07899, EC 2.3.1.16). Catalysed by acetyl-CoA acyltransferase: HUG15_02555, HUG15_13315, HUG15_19475.
  Pyruvate <=> Oxaloacetate. ATP + Pyruvate + HCO3- <=> ADP + Orthophosphate + Oxaloacetate (R00344, EC 6.4.1.1). Catalysed by pyruvate carboxylase: pyc (HUG15_15160).
  Acetoacetyl-CoA <=> (R)-3-Hydroxybutanoyl-CoA. (R)-3-Hydroxybutanoyl-CoA + NADP+ <=> Acetoacetyl-CoA + NADPH + H+ (R01977, EC 1.1.1.36). Catalysed by acetoacetyl-CoA reductase: HUG15_13290.
  2-Oxoglutarate <=> L-Glutamate. L-Glutamate + NADP+ + H2O <=> 2-Oxoglutarate + Ammonia + NADPH + H+ (R00248, EC 1.4.1.13, 1.4.1.3, 1.4.1.4). Catalysed by glutamate dehydrogenase (NAD(P)+): HUG15_08155; glutamate dehydrogenase (NADP+): gdhA (HUG15_17235); glutamate synthase (NADPH) large chain: gltB (HUG15_11230); glutamate synthase (NADPH) small chain: HUG15_11235.
  D-Erythrose 4-phosphate + Glycerone phosphate <=> Sedoheptulose 1,7-bisphosphate. Sedoheptulose 1,7-bisphosphate <=> Glycerone phosphate + D-Erythrose 4-phosphate (R01829, EC 4.1.2.13). Catalysed by fructose-bisphosphate aldolase, class I: HUG15_13555.
  5'-Methylthioadenosine <=> 5-Methylthio-D-ribose. 5'-Methylthioadenosine + H2O <=> Adenine + 5-Methylthio-D-ribose (R01401, EC 3.2.2.9). Catalysed by adenosylhomocysteine nucleosidase: mtnN.
  5'-Methylthioadenosine <=> S-Methyl-5-thio-D-ribose 1-phosphate. 5'-Methylthioadenosine + Orthophosphate <=> Adenine + S-Methyl-5-thio-D-ribose 1-phosphate (R01402, EC 2.4.2.28). Catalysed by purine-nucleoside/S-methyl-5'-thioadenosine phosphorylase / adenosine deaminase: pgeF (HUG15_14890).
  trans-Anhydromevalonate 5-phosphate <=> Isopentenyl phosphate. trans-Anhydromevalonate 5-phosphate <=> Isopentenyl phosphate + CO2 (R12895, EC 4.1.1.126). Catalysed by flavin prenyltransferase: HUG15_10895, HUG15_17555.
  5-Aminopentanoate <=> 5-Oxopentanoate. 5-Aminopentanoate + 2-Oxoglutarate <=> 5-Oxopentanoate + L-Glutamate (R02274, EC 2.6.1.48). Catalysed by 4-aminobutyrate aminotransferase / (S)-3-amino-2-methylpropionate transaminase / 5-aminovalerate transaminase: gabT.
  5-Oxopentanoate <=> Glutarate. 5-Oxopentanoate + NAD+ + H2O <=> Glutarate + NADH + H+ (R02401, EC 1.2.1.20). Catalysed by succinate-semialdehyde dehydrogenase / glutarate-semialdehyde dehydrogenase: HUG15_09400, HUG15_13815, HUG15_22515.
  (S)-2-Hydroxyglutarate <=> 2-Oxoglutarate. (S)-2-Hydroxyglutarate + Quinone <=> 2-Oxoglutarate + Hydroquinone (R12217, EC 1.1.5.13). Catalysed by (S)-2-hydroxyglutarate dehydrogenase: lhgO (HUG15_06565).
  Chorismate <=> Isochorismate (R01717, EC 5.4.4.2). Catalysed by isochorismate synthase: HUG15_20200.
  1,4-Dihydroxy-2-naphthoyl-CoA <=> 1,4-Dihydroxy-2-naphthoate. 1,4-Dihydroxy-2-naphthoyl-CoA + H2O <=> 1,4-Dihydroxy-2-naphthoate + CoA (R07262, EC 3.1.2.28). Catalysed by 1,4-dihydroxy-2-naphthoyl-CoA hydrolase: HUG15_12150.
  L-2-Aminoadipate <=> 2-Oxoadipate. L-2-Aminoadipate + 2-Oxoglutarate <=> 2-Oxoadipate + L-Glutamate (R01939, EC 2.6.1.39). Catalysed by 2-aminoadipate transaminase: HUG15_16560.
  Hydroxypyruvate <=> D-Glycerate. D-Glycerate + NAD+ <=> Hydroxypyruvate + NADH + H+ (R01388, EC 1.1.1.26, 1.1.1.81). Catalysed by glyoxylate reductase: HUG15_03815; glyoxylate/hydroxypyruvate/2-ketogluconate reductase: HUG15_16650.
  D-Glycerate <=> 2-Phospho-D-glycerate. D-Glycerate + ATP <=> 2-Phospho-D-glycerate + ADP (R08572, EC 2.7.1.165). Catalysed by glycerate 2-kinase: HUG15_07160.
  alpha-D-Glucose 6-phosphate <=> beta-D-Glucose 6-phosphate (R02739, EC 5.3.1.9). Catalysed by glucose-6-phosphate isomerase: HUG15_19020.
  2-Phosphoglycolate <=> Glycolate. 2-Phosphoglycolate + H2O <=> Glycolate + Orthophosphate (R01334, EC 3.1.3.18). Catalysed by phosphoglycolate phosphatase: HUG15_04500.
  Glycolate + Oxygen <=> Glyoxylate + Hydrogen peroxide (R00475, EC 1.1.3.15). Catalysed by glycolate dehydrogenase FAD-linked subunit: HUG15_09530, HUG15_13435; glycolate dehydrogenase FAD-binding subunit: HUG15_13445; glycolate dehydrogenase iron-sulfur subunit: HUG15_13440.
  Glyoxylate + L-Glutamate <=> 2-Oxoglutarate + Glycine. Glycine + 2-Oxoglutarate <=> Glyoxylate + L-Glutamate (R00372, EC 2.6.1.-). Catalysed by 2-aminoadipate transaminase: HUG15_16560.
  Glyoxylate <=> Glycine. L-Alanine + Glyoxylate <=> Pyruvate + Glycine (R00369, EC 2.6.1.-). Catalysed by 2-aminoadipate transaminase: HUG15_16560.
  Hydroxypyruvate <=> D-Glycerate. D-Glycerate + NADP+ <=> Hydroxypyruvate + NADPH + H+ (R01392, EC 1.1.1.79, 1.1.1.81). Catalysed by glyoxylate/hydroxypyruvate/2-ketogluconate reductase: HUG15_16650.
  Uridine <=> alpha-D-Ribose 1-phosphate. Uridine + Orthophosphate <=> Uracil + alpha-D-Ribose 1-phosphate (R01876, EC 2.4.2.2). Catalysed by pyrimidine-nucleoside phosphorylase: HUG15_18735.
  Guanosine <=> alpha-D-Ribose 1-phosphate. Guanosine + Orthophosphate <=> Guanine + alpha-D-Ribose 1-phosphate (R02147, EC 2.4.2.1). Catalysed by purine-nucleoside phosphorylase: HUG15_10565, HUG15_10570; purine-nucleoside/S-methyl-5'-thioadenosine phosphorylase / adenosine deaminase: pgeF.
  1,4-Dihydroxy-2-naphthoate + all-trans-Polyprenyl diphosphate <=> Demethylmenaquinol. all-trans-Polyprenyl diphosphate + 1,4-Dihydroxy-2-naphthoate <=> Demethylmenaquinol + Diphosphate + CO2 (R10757, EC 2.5.1.74). Catalysed by 1,4-dihydroxy-2-naphthoate polyprenyltransferase: HUG15_14775.
  Demethylmenaquinol <=> Menaquinol. Demethylmenaquinol + S-Adenosyl-L-methionine <=> Menaquinol + S-Adenosyl-L-homocysteine (R09736, EC 2.1.1.163). Catalysed by demethylmenaquinone methyltransferase / 2-methoxy-6-polyprenyl-1,4-benzoquinol methylase: HUG15_10885.
  4-Hydroxybenzoate + all-trans-Polyprenyl diphosphate <=> 4-Hydroxy-3-polyprenylbenzoate. all-trans-Polyprenyl diphosphate + 4-Hydroxybenzoate <=> 4-Hydroxy-3-polyprenylbenzoate + Diphosphate (R05000, EC 2.5.1.39). Catalysed by 4-hydroxybenzoate polyprenyltransferase: HUG15_10890.
  4-Hydroxy-3-polyprenylbenzoate <=> 2-Polyprenylphenol. 2-Polyprenylphenol + CO2 <=> 4-Hydroxy-3-polyprenylbenzoate (R04985, EC 4.1.1.98). Catalysed by 4-hydroxy-3-polyprenylbenzoate decarboxylase: HUG15_06810; flavin prenyltransferase: HUG15_10895, HUG15_17555.
  2-Methoxy-6-all-trans-polyprenyl-1,4-benzoquinol <=> 5-Methoxy-2-methyl-3-(all-trans-polyprenyl)benzene-1,4-diol. S-Adenosyl-L-methionine + 2-Methoxy-6-all-trans-polyprenyl-1,4-benzoquinol <=> S-Adenosyl-L-homocysteine + 5-Methoxy-2-methyl-3-(all-trans-polyprenyl)benzene-1,4-diol (R09737, EC 2.1.1.201). Catalysed by demethylmenaquinone methyltransferase / 2-methoxy-6-polyprenyl-1,4-benzoquinol methylase: HUG15_10885.
  UDP-glucose <=> UDP-glucuronate. UDP-glucose + H2O + 2 NAD+ <=> UDP-glucuronate + 2 NADH + 2 H+ (R00286, EC 1.1.1.22). Catalysed by UDPglucose 6-dehydrogenase: HUG15_21605.
  Xylitol <=> D-Xylulose. Xylitol + NAD+ <=> D-Xylulose + NADH + H+ (R01896, EC 1.1.1.14). Catalysed by L-iditol 2-dehydrogenase: HUG15_07125, HUG15_09245, HUG15_13850.
  D-Xylulose <=> D-Xylulose 5-phosphate. ATP + D-Xylulose <=> ADP + D-Xylulose 5-phosphate (R01639, EC 2.7.1.17). Catalysed by xylulokinase: HUG15_09175.
  Cob(II)yrinate a,c diamide <=> Adenosyl cobyrinate a,c diamide. 2 ATP + 2 Cob(II)yrinate a,c diamide + [Reduced NADPH---hemoprotein reductase] <=> 2 Triphosphate + 2 Adenosyl cobyrinate a,c diamide + [Oxidized NADPH---hemoprotein reductase] (R12184, EC 2.5.1.17). Catalysed by cob(I)alamin adenosyltransferase: HUG15_00710.
  trans-Cinnamate <=> cis-3-(3-Carboxyethenyl)-3,5-cyclohexadiene-1,2-diol. trans-Cinnamate + Oxygen + NADH + H+ <=> cis-3-(3-Carboxyethenyl)-3,5-cyclohexadiene-1,2-diol + NAD+ (R06783, EC 1.14.12.19). Catalysed by 3-phenylpropionate/trans-cinnamate dioxygenase ferredoxin reductase component: HUG15_04775; 3-phenylpropionate/trans-cinnamate dioxygenase ferredoxin component: HUG15_04770.
  2-(1,2-Epoxy-1,2-dihydrophenyl)acetyl-CoA <=> 2-Oxepin-2(3H)-ylideneacetyl-CoA (R09837, EC 5.3.3.18). Catalysed by 2-(1,2-epoxy-1,2-dihydrophenyl)acetyl-CoA isomerase: HUG15_13335, HUG15_22630.
  3-Oxo-5,6-dehydrosuberyl-CoA <=> 5-Carboxy-2-pentenoyl-CoA. 3-Oxo-5,6-dehydrosuberyl-CoA + CoA <=> 5-Carboxy-2-pentenoyl-CoA + Acetyl-CoA (R09839, EC 2.3.1.223). Catalysed by 2-(1,2-epoxy-1,2-dihydrophenyl)acetyl-CoA isomerase: HUG15_13335, HUG15_22630.
  (3S)-3-Hydroxyadipyl-CoA <=> 3-Oxoadipyl-CoA. (3S)-3-Hydroxyadipyl-CoA + NAD+ <=> 3-Oxoadipyl-CoA + NADH + H+ (R06941, EC 1.1.1.157). Catalysed by 3-hydroxybutyryl-CoA dehydrogenase: HUG15_01370, HUG15_18810, HUG15_20665, HUG15_20930.
